Gut microbiome atlas model msp_0884: Methane metabolism
Organism: Veillonella atypica (metagenomic species pangenome msp_0884)
5 reactions.
The model file names no subsystems; reactions are grouped by the subsystem or pathway that their identifiers have in BiGG, VMH, KEGG or MetaCyc, so a group may be only a fragment of its pathway.

1. Formate:NADP+ oxidoreductase, EC 1.2.1.43
   NADP + Formate => NADPH + CO2  (cytosol)

2. carbon-monoxide,water:ferredoxin oxidoreductase, EC 1.2.7.4
   H2O + CO + Oxidizedferredoxin <=> CO2 + 3 H+ + Reducedferredoxin  (cytosol)

3. ATP:D-fructose-6-phosphate 1-phosphotransferase, EC 2.7.1.11
   ATP + D-fructose-6-phosphate => ADP + D-fructose-1,6-bisphosphate  (cytosol)

4. D-Fructose-1,6-bisphosphate 1-phosphohydrolase, EC 3.1.3.11
   H2O + D-fructose-1,6-bisphosphate => Phosphate + H+ + D-fructose-6-phosphate  (cytosol)

5. D-Fructose-1,6-bisphosphate D-glyceraldehyde-3-phosphate-lyase, EC 4.1.2.13
   D-fructose-1,6-bisphosphate <=> Glycerone-phosphate + Glyceraldehyde3-phosphate  (cytosol)